One subsystem of Path2Models BMID000000142412, a genome-scale metabolic model of Singulisphaera acidiphila (strain ATCC BAA-1392 / DSM 18658 / VKM B-2454 / MOB10): 2 reactions and 3 genes.
The model assigns no subsystems; reactions are grouped by the KEGG pathway of their KEGG reaction, so a group may be only a fragment of its pathway. Arrows are two-way because the pipeline did not curate directions.

1. D-alanine:D-alanine ligase (ADP-forming), EC 6.3.2.4
   H(+) + D-alanyl-D-alanine + ADP + phosphate <=> 2 D-alanine zwitterion + ATP  (intracellular)
   Genes: Sinac_6202 or Sinac_6203

2. D-Alanine:2-oxoglutarate aminotransferase, EC 2.6.1.21
   pyruvate + D-glutamate <=> D-alanine zwitterion + 2-oxoglutarate  (intracellular)
   Genes: Sinac_1475

Subsystem: D-Alanine metabolism